Glutathione metabolism in Coprococcus nov ERR2230098
Subsystem of AGORA2 Coprococcus nov ERR2230098, a genome-scale metabolic model of Coprococcus nov ERR2230098, version 2.01. It holds 4 reactions and 6 genes.

1. (5-Glutamyl)-peptide:amino-acid 5-glutamyltransferase, EC 2.3.2.2
   L-3-Cyanoalanine + L-glutamate + H+ ⇌ gamma-Glutamyl-beta-cyanoalanine + H2O  (cytosol)
   Genes: ERR2230098.contigs.RAST.CDS.2741

2. (5-Glutamyl)-peptide:amino-acid 5-glutamyltransferase, EC 2.3.2.2
   L-3-Cyanoalanine + L-glutamate + 2 H+ → gamma-Glutamyl-3-aminopropiononitrile + CO2 + H2O  (cytosol)
   Genes: ERR2230098.contigs.RAST.CDS.2741

3. Alanyl Aminopeptidase (Cys-Gly), EC 3.4.11.1, 3.4.11.2, 3.4.11.23, 3.4.13.-, 3.4.13.18
   L-cysteinylglycine + H2O → L-cysteine + Glycine  (cytosol)
   Genes: (ERR2230098.contigs.RAST.CDS.2440 or ERR2230098.contigs.RAST.CDS.1990) or ERR2230098.contigs.RAST.CDS.126 or ERR2230098.contigs.RAST.CDS.2082 or ERR2230098.contigs.RAST.CDS.2301

4. Gamma-glutamyltransferase, EC 2.3.2.2
   L-cysteinylglycine + L-glutamate → Reduced glutathione + H2O  (cytosol)
   Genes: ERR2230098.contigs.RAST.CDS.2741